TCA cycle V (2-oxoglutarate synthase) in an organism or community that the file does not name
Subsystem of filtered-Reactions.tbl (DriesClose/Validation-PaRMMoSaHN), a genome-scale metabolic model of an organism or community that the file does not name. It holds 9 reactions and 3 genes.

- H2O + Acetyl-CoA + Oxaloacetate → H+ + CoA + Citrate in the cytosol. acetyl-CoA:oxaloacetate C-acetyltransferase (thioester-hydrolysing) (EC 2.3.3.3, 2.3.3.16, 2.3.3.1, 4.1.3.7), encoded by OCPOBL_08480. KEGG R00351; MetaNetX MNXR96920.
- Citrate ⇌ Isocitrate in the cytosol. citrate hydroxymutase (EC 4.2.1.3, 4.2.1.4), encoded by OCPOBL_16570. KEGG R01324; MetaNetX MNXR95384.
- Isocitrate ⇌ H2O + cis-Aconitate in the cytosol. isocitrate hydro-lyase (cis-aconitate-forming) (EC 4.2.1.3, 4.2.1.4), encoded by OCPOBL_16570. KEGG R01900; MetaNetX MNXR95387.
- Citrate ⇌ H2O + cis-Aconitate in the cytosol. citrate hydro-lyase (cis-aconitate-forming) (EC 4.2.1.3, 4.2.1.4), encoded by OCPOBL_16570. KEGG R01325; MetaNetX MNXR95386.
- D-threo-Isocitric acid ⇌ H2O + cis-Aconitate in the cytosol. isocitrate hydro-lyase (cis-aconitate-forming) (EC 4.2.1.3, 4.2.1.4), encoded by OCPOBL_16570.
- D-erythro-Isocitric acid ⇌ H2O + cis-Aconitate in the cytosol. isocitrate hydro-lyase (cis-aconitate-forming) (EC 4.2.1.3, 4.2.1.4), encoded by OCPOBL_16570.
- Citrate ⇌ D-threo-Isocitric acid in the cytosol. citrate hydroxymutase (EC 4.2.1.3, 4.2.1.4), encoded by OCPOBL_16570.
- Citrate ⇌ D-erythro-Isocitric acid in the cytosol. citrate hydroxymutase (EC 4.2.1.3, 4.2.1.4), encoded by OCPOBL_16570.
- L-Malate ⇌ H2O + Fumarate in the cytosol. (S)-malate hydro-lyase (fumarate-forming) (EC 4.2.1.2), encoded by OCPOBL_10285. KEGG R01082; MetaNetX MNXR99705.

Genes: OCPOBL_08480, OCPOBL_10285, OCPOBL_16570